One subsystem of GCA_014131695.1 (dienerlab/2026_strain_course), a genome-scale metabolic model of an organism or community that the file does not name: 3 reactions and 2 genes.

reaction | equation | compartment | EC | gene rule | PMID
Formate:tetrahydrofolate ligase (ADP-forming) | ATP + Formate + Tetrahydrofolate => Phosphate + ADP + 10-Formyltetrahydrofolate | cytosol | 6.3.4.3 | CP036346_1_1669 | -
5,10-Methenyltetrahydrofolate 5-hydrolase(decyclizing) | H2O + 5-10-Methenyltetrahydrofolate <=> H+ + 10-Formyltetrahydrofolate | cytosol | 3.5.4.9 | CP036346_1_315 | -
5,10-methylenetetrahydrofolate:NADP+ oxidoreductase | NADP + 5-10-Methylenetetrahydrofolate <=> NADPH + 5-10-Methenyltetrahydrofolate | cytosol | 1.5.1.5 | CP036346_1_315 | -

Genes: CP036346_1_1669, CP036346_1_315

Subsystem: formate assimilation into 5,10-methylenetetrahydrofolate